Generic genome-scale metabolic model of Homo sapiens (QuantitativeBiology/ai-hackathon-humangem): Transport reactions (part 16 of 23)
Organism: Homo sapiens
4018 reactions and 538 genes.

2520. transport of GD1beta (cytosol to Golgi apparatus) (MAR08880)
   GD1beta [cytosol] <=> GD1beta [Golgi apparatus]

2521. transport of GD1beta (cytosol to extracellular) (MAR08881)
   GD1beta [cytosol] <=> GD1beta [extracellular]

2522. transport of GD1c (cytosol to Golgi apparatus) (MAR08882)
   GD1c [cytosol] <=> GD1c [Golgi apparatus]

2523. transport of GD1c (cytosol to extracellular) (MAR08883)
   GD1c [cytosol] <=> GD1c [extracellular]

2524. transport of glucose (cytosol to lysosome) (MAR08885)
   glucose [lysosome] => glucose [cytosol]

2525. Transport of D-Glucose via Proton Symport (MAR01378), EC 3.2.1.50
   glucose [extracellular] + 2 H+ [extracellular] <=> glucose [cytosol] + 2 H+ [cytosol]
   Genes: SLC5A1
   Evidence: PMID 11024018, 11034615, 12748858, 2490366, 8063771

2526. transport of glucose (cytosol to endoplasmic reticulum) (MAR05027)
   glucose [cytosol] <=> glucose [endoplasmic reticulum]
   Genes: SLC2A1
   Evidence: PMID 11780753, 11780754, 11882499, 16314530, 16669350, 9770484

2527. Glucose Transport via Membrane Vesicle (MAR01377), EC 3.2.1.31
   glucose [endoplasmic reticulum] => glucose [extracellular]
   Evidence: PMID 11882499

2528. transport of glucose (cytosol to extracellular) (MAR05029)
   glucose [cytosol] <=> glucose [extracellular]
   Genes: SLC2A3 or SLC2A9 or SLC2A1 or SLC2A11 or SLC2A8 or SLC2A5 or SLC2A12 or SLC2A6 or SLC2A2 or SLC2A14 or SLC2A4 or SLC2A7 or SLC2A10
   Evidence: PMID 11780753, 11780754, 11882499, 16314530, 16669350, 9770484

2529. transport of glucose (cytosol to extracellular) (MAR05450)
   glucose [extracellular] + Na+ [extracellular] => glucose [cytosol] + Na+ [cytosol]
   Genes: SLC5A9 or SLC5A2 or SLC5A10 or SLC5A11
   Evidence: PMID 12748858

2530. transport of glucose (cytosol to Golgi apparatus) (MAR07675)
   glucose [cytosol] <=> glucose [Golgi apparatus]
   Genes: SLC2A1

2531. transport of glucose (cytosol to extracellular) (MAR08884)
   glucose [extracellular] + 2 Na+ [extracellular] => glucose [cytosol] + 2 Na+ [cytosol]
   Genes: SLC5A1

2532. transport of betaine (cytosol to extracellular) (MAR08889)
   betaine [extracellular] + 2 Na+ [extracellular] => betaine [cytosol] + 2 Na+ [cytosol]
   Genes: SLC6A12

2533. H+/K+-exchanging ATPase (MAR08892), EC 7.2.2.19
   ATP [cytosol] + H2O [cytosol] + K+ [extracellular] => ADP [cytosol] + H+ [extracellular] + K+ [cytosol] + Pi [cytosol]
   Genes: (ATP4A and ATP4B) or (ATP12A and ATP4B)
   Evidence: PMID 11341842, 2160952

2534. transport of glycerate (cytosol to extracellular) (MAR08893)
   glycerate [cytosol] => glycerate [extracellular]

2535. transport of GP1calpha (cytosol to Golgi apparatus) (MAR08895)
   GP1calpha [cytosol] <=> GP1calpha [Golgi apparatus]

2536. transport of GP1calpha (cytosol to extracellular) (MAR08896)
   GP1calpha [cytosol] <=> GP1calpha [extracellular]

2537. transport of GP1c (cytosol to Golgi apparatus) (MAR08897)
   GP1c [cytosol] <=> GP1c [Golgi apparatus]

2538. transport of GP1c (cytosol to extracellular) (MAR08898)
   GP1c [cytosol] <=> GP1c [extracellular]

2539. transport of GQ1balpha (cytosol to extracellular) (MAR08899)
   GQ1balpha [cytosol] <=> GQ1balpha [extracellular]

2540. transport of GQ1balpha (cytosol to Golgi apparatus) (MAR08900)
   GQ1balpha [cytosol] <=> GQ1balpha [Golgi apparatus]

2541. transport of GQ1b (cytosol to extracellular) (MAR08901)
   GQ1b [cytosol] <=> GQ1b [extracellular]

2542. transport of GQ1b (cytosol to Golgi apparatus) (MAR08902)
   GQ1b [cytosol] <=> GQ1b [Golgi apparatus]

2543. transport of GT1a (cytosol to extracellular) (MAR08903)
   GT1a [cytosol] <=> GT1a [extracellular]

2544. transport of GT1a (cytosol to Golgi apparatus) (MAR08904)
   GT1a [cytosol] <=> GT1a [Golgi apparatus]

2545. transport of 4-hydroxy-17beta-estradiol (cytosol to extracellular) (MAR08905)
   4-hydroxy-17beta-estradiol [cytosol] <=> 4-hydroxy-17beta-estradiol [extracellular]

2546. transport of 4-hydroxy-17beta-estradiol (cytosol to endoplasmic reticulum) (MAR08906)
   4-hydroxy-17beta-estradiol [cytosol] <=> 4-hydroxy-17beta-estradiol [endoplasmic reticulum]

2547. transport of 4-hydroxyphenylacetate (cytosol to extracellular) (MAR08907)
   4-hydroxyphenylacetate [cytosol] <=> 4-hydroxyphenylacetate [extracellular]

2548. transport of L-iduronic acid (cytosol to lysosome) (MAR08908)
   H+ [cytosol] + L-iduronic acid [cytosol] <=> H+ [lysosome] + L-iduronic acid [lysosome]
   Genes: SLC17A5

2549. transport of lactose (cytosol to Golgi apparatus) (MAR08913)
   lactose [Golgi apparatus] => lactose [cytosol]

2550. transport of lactose (cytosol to lysosome) (MAR08763)
   lactose [cytosol] <=> lactose [lysosome]

2551. transport of mannose (cytosol to endoplasmic reticulum) (MAR08919)
   mannose [endoplasmic reticulum] => mannose [cytosol]

2552. transport of mannose (cytosol to Golgi apparatus) (MAR08920)
   mannose [Golgi apparatus] => mannose [cytosol]

2553. transport of methanol (cytosol to endoplasmic reticulum) (MAR08921)
   methanol [cytosol] <=> methanol [endoplasmic reticulum]

2554. transport of Na+ and NH3 (cytosol to extracellular) (MAR08925)
   Na+ [extracellular] + NH3 [cytosol] => Na+ [cytosol] + NH3 [extracellular]

2555. transport of NH3 (cytosol to peroxisome) (MAR08926)
   NH3 [cytosol] <=> NH3 [peroxisome]

2556. transport of (1R,2S)-naphthalene 1,2-oxide (cytosol to extracellular) (MAR08927)
   (1R,2S)-naphthalene 1,2-oxide [cytosol] <=> (1R,2S)-naphthalene 1,2-oxide [extracellular]

2557. transport of progesterone (cytosol to extracellular) (MAR08931)
   progesterone [cytosol] <=> progesterone [extracellular]

2558. Acid Phosphatase (FMN), Extracellular (MAR08969)
   FMN + H2O => Pi + riboflavin  (extracellular)
   Genes: ALPI

2559. transport of riboflavin (cytosol to extracellular) (MAR06505)
   riboflavin [cytosol] <=> riboflavin [extracellular]

2560. transport of riboflavin (cytosol to extracellular) (MAR08730)
   ATP [cytosol] + H2O [cytosol] + riboflavin [extracellular] => ADP [cytosol] + H+ [cytosol] + Pi [cytosol] + riboflavin [cytosol]
   Genes: SLC52A3

2561. Secretion of Riboflavin (MAR09910)
   ATP [cytosol] + H2O [cytosol] + riboflavin [cytosol] => ADP [cytosol] + H+ [cytosol] + Pi [cytosol] + riboflavin [extracellular]
   Genes: SLC52A1 or SLC52A2
   Evidence: PMID 21854757, 20463145, 8504119
   Note: https://doi.org/10.1258/000456306775141713 chapter 12, page 291-292

2562. K Transport (MAR08976)
   H+ [cytosol] + K+ [extracellular] <=> H+ [extracellular] + K+ [cytosol]

2563. Transport of NAD into Mitochondria (MAR08982)
   NAD+ [cytosol] <=> NAD+ [mitochondria]

2564. (R)-Pantetheine Amidohydrolase (MAR08986)
   H2O + pantetheine => cysteamine + pantothenate  (extracellular)

2565. Cysteamine:Oxygen Oxidoreductase, Extracellular (MAR07817)
   cysteamine + O2 => H+ + hypotaurine  (extracellular)

2566. transport of pantothenate (cytosol to extracellular) (MAR04721)
   Na+ [extracellular] + pantothenate [extracellular] => Na+ [cytosol] + pantothenate [cytosol]
   Genes: SLC5A6
   Evidence: PMID 10334869, 12603856, 17024033, 9516450

2567. Transport of (R)-Pantothenate (MAR09057)
   pantothenate [extracellular] <=> pantothenate [cytosol]
   Evidence: PMID 21749321

2568. Pantothenate Transport via Sodium Symport (MAR09607)
   2 Na+ [extracellular] + pantothenate [extracellular] => 2 Na+ [cytosol] + pantothenate [cytosol]
   Genes: SLC5A6
   Evidence: PMID 10329687, 10334869, 12646417, 15561972, 9516450

2569. Diphopshate Transporter, Mitochondrial (MAR08987)
   PPi [cytosol] <=> PPi [mitochondria]
   Note: added during gap-filling.

2570. Transport of Ubiquinol into Lymph (MAR08991)
   ubiquinol [cytosol] <=> ubiquinol [extracellular]
   Evidence: PMID 17482886

2571. Secretion of Sulfocysteine into Extracellular Space (MAR08994)
   S-Sulfo-L-Cysteine [cytosol] <=> S-Sulfo-L-Cysteine [extracellular]
   Evidence: PMID 2621485

2572. Transport of Ubiquinol into Cytosol (MAR08997)
   ubiquinol [mitochondria] <=> ubiquinol [cytosol]

2573. Transport of Ubiquinone into Mitochondria (MAR08998)
   ubiquinone [cytosol] <=> ubiquinone [mitochondria]

2574. Transport of 3- (4-Hydroxyphenyl)Pyruvate (MAR08999)
   4-hydroxyphenylpyruvate [extracellular] <=> 4-hydroxyphenylpyruvate [cytosol]

2575. transport of 4-hydroxyphenylpyruvate (cytosol to mitochondria) (MAR06781)
   4-hydroxyphenylpyruvate [cytosol] + H+ [cytosol] <=> 4-hydroxyphenylpyruvate [mitochondria] + H+ [mitochondria]

2576. Transport of 3-Methyl-2-Oxobutanoate (MAR09000)
   3-methyl-2-oxobutyrate [extracellular] <=> 3-methyl-2-oxobutyrate [cytosol]

2577. 3-Methyl-2-Oxobutanoate Mitochondrial Transport via Proton Symport (MAR00045)
   3-methyl-2-oxobutyrate [cytosol] + H+ [cytosol] => 3-methyl-2-oxobutyrate [mitochondria] + H+ [mitochondria]
   Evidence: PMID 8428987

2578. transport of 3-methyl-2-oxobutyrate (cytosol to mitochondria) (MAR03746)
   3-methyl-2-oxobutyrate [cytosol] <=> 3-methyl-2-oxobutyrate [mitochondria]

2579. Transport of 3-Methyl-2-Oxopentanoate (MAR09001)
   2-oxo-3-methylvalerate [extracellular] <=> 2-oxo-3-methylvalerate [cytosol]

2580. transport of 2-oxo-3-methylvalerate (cytosol to mitochondria) (MAR08093)
   2-oxo-3-methylvalerate [cytosol] + H+ [cytosol] => 2-oxo-3-methylvalerate [mitochondria] + H+ [mitochondria]

2581. Transport of 4-Methyl-2-Oxopentanoate (MAR09003)
   4-methyl-2-oxopentanoate [extracellular] <=> 4-methyl-2-oxopentanoate [cytosol]

2582. transport of 4-methyl-2-oxopentanoate (cytosol to mitochondria) (MAR08099)
   4-methyl-2-oxopentanoate [cytosol] + H+ [cytosol] => 4-methyl-2-oxopentanoate [mitochondria] + H+ [mitochondria]

2583. Transport of 5-S-Methyl-5-Thioadenosine (MAR09004)
   5-methylthioadenosine [extracellular] <=> 5-methylthioadenosine [cytosol]

2584. Transport of 5-Oxoprolinate (MAR09005)
   5-oxoproline [extracellular] + 2 Na+ [extracellular] <=> 5-oxoproline [cytosol] + 2 Na+ [cytosol]

2585. Transport of S-Adenosyl-L-Homocysteine (MAR09006)
   SAH [extracellular] <=> SAH [cytosol]

2586. Transport of 5-Amino-1- (5-Phospho-D-Ribosyl)Imidazole-4-Carboxamide (MAR09007), EC 1.1.1.44
   AICAR [extracellular] <=> AICAR [cytosol]

2587. Transport of Anthranilate (MAR09008)
   anthranilate [extracellular] <=> anthranilate [cytosol]

2588. Transport of N-Carbamoyl-L-Aspartate (MAR09009)
   N-carbamoyl-L-aspartate [extracellular] <=> N-carbamoyl-L-aspartate [cytosol]

2589. transport of GSH (cytosol to peroxisome) (MAR09014)
   GSH [cytosol] => GSH [peroxisome]

2590. transport of SAM (cytosol to mitochondria) (MAR09015)
   SAM [cytosol] => SAM [mitochondria]
   Genes: SLC25A26
   Evidence: PMID 14674884

2591. transport of NADPH (cytosol to lysosome) (MAR09016)
   NADPH [cytosol] => NADPH [lysosome]

2592. transport of NADPH (cytosol to nucleus) (MAR09017)
   NADPH [cytosol] <=> NADPH [nucleus]

2593. transport of ADP (cytosol to lysosome) (MAR09018)
   ADP [cytosol] => ADP [lysosome]

2594. transport of FAD (cytosol to mitochondria) (MAR09020)
   FAD [cytosol] => FAD [mitochondria]
   Genes: SLC25A32
   Evidence: PMID 32166001

2595. Transport of Glyceraldehyde (MAR09060)
   glyceraldehyde [extracellular] + Na+ [extracellular] <=> glyceraldehyde [cytosol] + Na+ [cytosol]

2596. transport of XTP (cytosol to extracellular) (MAR09173)
   XTP [cytosol] <=> XTP [extracellular]

2597. transport of itaconate (cytosol to mitochondria) (MAR09174)
   itaconate [cytosol] <=> itaconate [mitochondria]

2598. transport of itaconate (cytosol to extracellular) (MAR09175)
   itaconate [cytosol] <=> itaconate [extracellular]

2599. transport of estriol (cytosol to extracellular) (MAR09176)
   estriol [cytosol] <=> estriol [extracellular]

2600. transport of D-arginine (cytosol to peroxisome) (MAR09181)
   D-arginine [cytosol] <=> D-arginine [peroxisome]
   Genes: PXMP2
   Evidence: PMID 19352492
   Note: PXMP2 forms a non-selective pore in the peroxisomal membrane; Pxmp2-/- mice keep part of this permeability (PMID:19352492)

2601. transport of D-arginine (cytosol to extracellular) (MAR09182)
   D-arginine [cytosol] <=> D-arginine [extracellular]

2602. transport of ADP-glucose (cytosol to extracellular) (MAR09183)
   ADP-glucose [cytosol] <=> ADP-glucose [extracellular]

2603. transport of ADP-mannose (cytosol to extracellular) (MAR09184)
   ADP-mannose [cytosol] <=> ADP-mannose [extracellular]

2604. transport of D-ribulose (cytosol to extracellular) (MAR09185)
   D-ribulose [cytosol] <=> D-ribulose [extracellular]

2605. transport of glucose-1,6-bisphosphate (cytosol to extracellular) (MAR09187)
   glucose-1,6-bisphosphate [cytosol] <=> glucose-1,6-bisphosphate [extracellular]

2606. transport of hyodeoxycholate (cytosol to extracellular) (MAR09188)
   hyodeoxycholate [cytosol] <=> hyodeoxycholate [extracellular]

2607. transport of glycodeoxycholate (cytosol to extracellular) (MAR09189)
   glycodeoxycholate [cytosol] <=> glycodeoxycholate [extracellular]

2608. transport of agmatine (cytosol to extracellular) (MAR09193)
   agmatine [cytosol] <=> agmatine [extracellular]
   Genes: SLC22A2

2609. transport of agmatine (cytosol to mitochondria) (MAR09194)
   agmatine [cytosol] <=> agmatine [mitochondria]

2610. transport of Fe3+ (cytosol to extracellular) (MAR09196)
   Fe3+ [extracellular] => Fe3+ [cytosol]
   Genes: HEPH or SLC40A1

2611. transport of quinidine (cytosol to extracellular) (MAR09585)
   H+ [cytosol] + quinidine [extracellular] => H+ [extracellular] + quinidine [cytosol]
   Genes: SLC67A1

2612. transport of Mg2+ (cytosol to extracellular) (MAR09586)
   Mg2+ [extracellular] => Mg2+ [cytosol]
   Genes: SLC41A1 or SLC41A2

2613. transport of Cu2+ (cytosol to extracellular) (MAR09587)
   Cu2+ [extracellular] => Cu2+ [cytosol]
   Genes: SLC31A1

2614. transport of lipoic acid (cytosol to extracellular) (MAR09608)
   lipoic acid [extracellular] + 2 Na+ [extracellular] => lipoic acid [cytosol] + 2 Na+ [cytosol]
   Genes: SLC5A6
   Evidence: PMID 9516450, 10329687, 15561972

2615. transport of 1,2-diacylglycerol-LD-PE pool (cytosol to endoplasmic reticulum) (MAR09625)
   1,2-diacylglycerol-LD-PE pool [endoplasmic reticulum] => 1,2-diacylglycerol-LD-PE pool [cytosol]

2616. transport of LacCer pool (cytosol to endoplasmic reticulum) (MAR09627)
   LacCer pool [endoplasmic reticulum] <=> LacCer pool [cytosol]

2617. transport of LacCer pool (cytosol to Golgi apparatus) (MAR08145)
   LacCer pool [cytosol] <=> LacCer pool [Golgi apparatus]

2618. transport of LacCer pool (cytosol to lysosome) (MAR08202)
   LacCer pool [cytosol] <=> LacCer pool [lysosome]

2619. transport of LacCer pool (cytosol to extracellular) (MAR09640)
   LacCer pool [cytosol] <=> LacCer pool [extracellular]

2620. Lactosylceramide Endocytosis (MAR12048)
   LacCer pool [extracellular] => LacCer pool [Golgi apparatus]

2621. Lactosylceramide Endocytosis (MAR12049)
   LacCer pool [extracellular] => LacCer pool [lysosome]

2622. transport of GSSG (cytosol to endoplasmic reticulum) (MAR09628)
   GSSG [endoplasmic reticulum] <=> GSSG [cytosol]

2623. Oxidized Glutathione Irreversible Active Transport (Rbc) (MAR11312)
   ATP [cytosol] + GSSG [cytosol] + H2O [cytosol] => ADP [cytosol] + GSSG [extracellular] + H+ [cytosol] + Pi [cytosol]
   Evidence: PMID 21749716

2624. transport of gpi_sig (cytosol to endoplasmic reticulum) (MAR09629)
   gpi_sig [endoplasmic reticulum] <=> gpi_sig [cytosol]

2625. transport of gpi_sig (cytosol to extracellular) (MAR09635)
   gpi_sig [cytosol] <=> gpi_sig [extracellular]

2626. transport of m3gacpail_prot heparan sulfate (cytosol to endoplasmic reticulum) (MAR09630)
   m3gacpail_prot heparan sulfate [endoplasmic reticulum] <=> m3gacpail_prot heparan sulfate [cytosol]

2627. transport of m3gacpail_prot heparan sulfate (cytosol to extracellular) (MAR09658)
   m3gacpail_prot heparan sulfate [cytosol] <=> m3gacpail_prot heparan sulfate [extracellular]

2628. transport of mem2emgacpail_prot heparan sulfate (cytosol to endoplasmic reticulum) (MAR09631)
   mem2emgacpail_prot heparan sulfate [endoplasmic reticulum] <=> mem2emgacpail_prot heparan sulfate [cytosol]

2629. transport of mem2emgacpail_prot heparan sulfate (cytosol to extracellular) (MAR09663)
   mem2emgacpail_prot heparan sulfate [cytosol] <=> mem2emgacpail_prot heparan sulfate [extracellular]

2630. transport of dem2emgacpail_prot heparan sulfate (cytosol to endoplasmic reticulum) (MAR09632)
   dem2emgacpail_prot heparan sulfate [endoplasmic reticulum] <=> dem2emgacpail_prot heparan sulfate [cytosol]

2631. transport of dem2emgacpail_prot heparan sulfate (cytosol to extracellular) (MAR09654)
   dem2emgacpail_prot heparan sulfate [cytosol] <=> dem2emgacpail_prot heparan sulfate [extracellular]

2632. transport of dgpi_prot heparan sulfate (cytosol to endoplasmic reticulum) (MAR09633)
   dgpi_prot heparan sulfate [endoplasmic reticulum] <=> dgpi_prot heparan sulfate [cytosol]

2633. transport of dgpi_prot heparan sulfate (cytosol to extracellular) (MAR09653)
   dgpi_prot heparan sulfate [cytosol] <=> dgpi_prot heparan sulfate [extracellular]

2634. transport of ethanolamine-phosphate (cytosol to endoplasmic reticulum) (MAR09634)
   ethanolamine-phosphate [endoplasmic reticulum] <=> ethanolamine-phosphate [cytosol]

2635. Transport of Ethanolamine Phosphate (MAR09827)
   ethanolamine-phosphate [extracellular] <=> ethanolamine-phosphate [cytosol]

2636. transport of L-iduronic acid (cytosol to extracellular) (MAR09636)
   L-iduronic acid [cytosol] => L-iduronic acid [extracellular]

2637. transport of 4-aminobutanal (cytosol to extracellular) (MAR09638)
   4-aminobutanal [cytosol] <=> 4-aminobutanal [extracellular]

2638. transport of alloxan (cytosol to extracellular) (MAR09639)
   alloxan [cytosol] <=> alloxan [extracellular]

2639. transport of sphingosine (cytosol to extracellular) (MAR09641)
   sphingosine [cytosol] <=> sphingosine [extracellular]

2640. transport of ADP-ribose-2-phosphate (cytosol to extracellular) (MAR09642)
   ADP-ribose-2-phosphate [cytosol] <=> ADP-ribose-2-phosphate [extracellular]

2641. transport of G00040 (cytosol to extracellular) (MAR09643)
   G00040 [cytosol] <=> G00040 [extracellular]

2642. transport of G00079 (cytosol to extracellular) (MAR09644)
   G00079 [cytosol] <=> G00079 [extracellular]

2643. transport of G00082 (cytosol to extracellular) (MAR09645)
   G00082 [cytosol] <=> G00082 [extracellular]

2644. transport of G00083 (cytosol to extracellular) (MAR09646)
   G00083 [cytosol] <=> G00083 [extracellular]

2645. transport of V3(NeuAc)2-Gb5Cer (cytosol to extracellular) (MAR09647)
   V3(NeuAc)2-Gb5Cer [cytosol] <=> V3(NeuAc)2-Gb5Cer [extracellular]

2646. transport of G00086 (cytosol to extracellular) (MAR09651)
   G00086 [cytosol] <=> G00086 [extracellular]

2647. transport of homovanillate (cytosol to extracellular) (MAR09652)
   homovanillate [cytosol] => homovanillate [extracellular]

2648. transport of 4-hydroxyretinoic acid (cytosol to extracellular) (MAR09656)
   4-hydroxy-all-trans-retinoate [cytosol] <=> 4-hydroxy-all-trans-retinoate [extracellular]

2649. transport of 3-deoxy-D-glycero-D-galacto-2... (cytosol to extracellular) (MAR09657)
   3-deoxy-D-glycero-D-galacto-2-nonulosonic acid [cytosol] <=> 3-deoxy-D-glycero-D-galacto-2-nonulosonic acid [extracellular]

2650. transport of eumelanin (cytosol to extracellular) (MAR09659)
   eumelanin [cytosol] <=> eumelanin [extracellular]

2651. transport of 1,2-diacylglycerol-LD-TAG pool (cytosol to Golgi apparatus) (MAR09664)
   1,2-diacylglycerol-LD-TAG pool [Golgi apparatus] => 1,2-diacylglycerol-LD-TAG pool [cytosol]

2652. transport of AMP (cytosol to Golgi apparatus) (MAR09665)
   AMP [Golgi apparatus] <=> AMP [cytosol]

2653. transport of phosphatidate-LD-PC pool (cytosol to Golgi apparatus) (MAR09666)
   phosphatidate-LD-PC pool [Golgi apparatus] => phosphatidate-LD-PC pool [cytosol]

2654. phosphatidate-LD-PC pool transport(Cytosol to Mitochondria) (MAR10052)
   phosphatidate-LD-PC pool [cytosol] <=> phosphatidate-LD-PC pool [mitochondria]

2655. transport of n5m2masn (cytosol to Golgi apparatus) (MAR09667)
   n5m2masn [Golgi apparatus] <=> n5m2masn [cytosol]

2656. transport of n5m2masn (cytosol to extracellular) (MAR09648)
   n5m2masn [cytosol] <=> n5m2masn [extracellular]

2657. transport of glcnac-alpha-1,4-core 2 (cytosol to Golgi apparatus) (MAR09668)
   glcnac-alpha-1,4-core 2 [Golgi apparatus] <=> glcnac-alpha-1,4-core 2 [cytosol]

2658. transport of glcnac-alpha-1,4-core 2 (cytosol to extracellular) (MAR09655)
   glcnac-alpha-1,4-core 2 [cytosol] <=> glcnac-alpha-1,4-core 2 [extracellular]

2659. transport of core 5 (cytosol to Golgi apparatus) (MAR09669)
   core 5 [Golgi apparatus] <=> core 5 [cytosol]

2660. transport of core 5 (cytosol to extracellular) (MAR09660)
   core 5 [cytosol] <=> core 5 [extracellular]

2661. transport of core 7 (cytosol to Golgi apparatus) (MAR09670)
   core 7 [Golgi apparatus] <=> core 7 [cytosol]

2662. transport of core 7 (cytosol to extracellular) (MAR09661)
   core 7 [cytosol] <=> core 7 [extracellular]

2663. transport of core 8 (cytosol to Golgi apparatus) (MAR09671)
   core 8 [Golgi apparatus] <=> core 8 [cytosol]

2664. transport of core 8 (cytosol to extracellular) (MAR09662)
   core 8 [cytosol] <=> core 8 [extracellular]

2665. transport of fatty acid pool (cytosol to lysosome) (MAR09672)
   fatty acid pool [lysosome] => fatty acid pool [cytosol]

2666. transport of fatty acid pool (cytosol to extracellular) (MAR08720)
   fatty acid pool [cytosol] => fatty acid pool [extracellular]

2667. fatty acid pool transport (Cytosol to Peroxisome) (MAR10039)
   fatty acid pool [cytosol] <=> fatty acid pool [peroxisome]

2668. transport of tetrahydrobiopterin (cytosol to nucleus) (MAR09673)
   tetrahydrobiopterin [nucleus] <=> tetrahydrobiopterin [cytosol]

2669. Transport of 5,6,7,8-Tetrahydrobiopterin (MAR10489)
   tetrahydrobiopterin [cytosol] <=> tetrahydrobiopterin [extracellular]
   Evidence: PMID 24870542

2670. transport of glycolate (cytosol to mitochondria) (MAR09675)
   glycolate [mitochondria] <=> glycolate [cytosol]

2671. transport of glycolate (cytosol to peroxisome) (MAR07705)
   glycolate [cytosol] => glycolate [peroxisome]
   Genes: PXMP2
   Evidence: PMID 19352492
   Note: PXMP2 forms a non-selective pore in the peroxisomal membrane; Pxmp2-/- mice keep part of this permeability (PMID:19352492)

2672. Diffusion of Glycolate (MAR10360)
   glycolate [cytosol] <=> glycolate [extracellular]

2673. transport of indoleacetate (cytosol to mitochondria) (MAR09676)
   indoleacetate [mitochondria] <=> indoleacetate [cytosol]

2674. Transport of Indole-3-Acetate (MAR10378)
   indoleacetate [cytosol] <=> indoleacetate [extracellular]

2675. transport of L-1-pyrroline-3-hydroxy-5-carboxylate (cytosol to mitochondria) (MAR09677)
   L-1-pyrroline-3-hydroxy-5-carboxylate [mitochondria] <=> L-1-pyrroline-3-hydroxy-5-carboxylate [cytosol]

2676. transport of OAA (cytosol to peroxisome) (MAR09680)
   OAA [peroxisome] <=> OAA [cytosol]
   Genes: PXMP2
   Evidence: PMID 19352492
   Note: PXMP2 forms a non-selective pore in the peroxisomal membrane; Pxmp2-/- mice keep part of this permeability (PMID:19352492)

2677. Transport of Oxaloacetate, Proton Symport (MAR10392)
   H+ [cytosol] + OAA [cytosol] <=> H+ [extracellular] + OAA [extracellular]
   Evidence: PMID 10722937

2678. transport of deoxycholoyl-CoA (cytosol to endoplasmic reticulum) (MAR09716)
   deoxycholoyl-CoA [endoplasmic reticulum] <=> deoxycholoyl-CoA [cytosol]

2679. transport of deoxycholoyl-CoA (cytosol to peroxisome) (MAR01836)
   deoxycholoyl-CoA [cytosol] <=> deoxycholoyl-CoA [peroxisome]

2680. transport of dolichol (cytosol to extracellular) (MAR09720)
   dolichol [cytosol] => dolichol [extracellular]

2681. Transport of 3-Hydroxyanthranilate (MAR09723)
   3-hydroxyanthranilate [extracellular] <=> 3-hydroxyanthranilate [cytosol]

2682. transport of phosphatidate-LD-PC pool (cytosol to endoplasmic reticulum) (MAR09724)
   phosphatidate-LD-PC pool [endoplasmic reticulum] => phosphatidate-LD-PC pool [cytosol]

2683. exchange of NADP+ and NADPH (cytosol to nucleus) (MAR09725)
   NADP+ [cytosol] + NADPH [nucleus] <=> NADP+ [nucleus] + NADPH [cytosol]

2684. transport of glycogen (cytosol to extracellular) (MAR09728)
   glycogen [cytosol] <=> glycogen [extracellular]

2685. transport of glycophosphatidylinositol... (cytosol to endoplasmic reticulum) (MAR09732)
   glycophosphatidylinositol-(GPI)-anchored-protein-precursor [endoplasmic reticulum] <=> glycophosphatidylinositol-(GPI)-anchored-protein-precursor [cytosol]

2686. transport of glycophosphatidylinositol... (cytosol to extracellular) (MAR09731)
   glycophosphatidylinositol-(GPI)-anchored-protein-precursor [cytosol] <=> glycophosphatidylinositol-(GPI)-anchored-protein-precursor [extracellular]

2687. transport of (10Z)-heptadecenoic acid (cytosol to lysosome) (MAR09738)
   (10Z)-heptadecenoic acid [lysosome] => (10Z)-heptadecenoic acid [cytosol]

2688. transport of (11Z,14Z)-eicosadienoic acid (cytosol to lysosome) (MAR09739)
   (11Z,14Z)-eicosadienoic acid [lysosome] => (11Z,14Z)-eicosadienoic acid [cytosol]

2689. transport of (11Z,14Z,17Z)-eicosatrienoic acid (cytosol to lysosome) (MAR09740)
   (11Z,14Z,17Z)-eicosatrienoic acid [lysosome] => (11Z,14Z,17Z)-eicosatrienoic acid [cytosol]

2690. transport of (13Z)-eicosenoic acid (cytosol to lysosome) (MAR09741)
   (13Z)-eicosenoic acid [lysosome] => (13Z)-eicosenoic acid [cytosol]

2691. transport of (13Z)-octadecenoic acid (cytosol to lysosome) (MAR09742)
   (13Z)-octadecenoic acid [lysosome] => (13Z)-octadecenoic acid [cytosol]

2692. transport of (13Z,16Z)-docosadienoic acid (cytosol to lysosome) (MAR09743)
   (13Z,16Z)-docosadienoic acid [lysosome] => (13Z,16Z)-docosadienoic acid [cytosol]

2693. transport of (4Z,7Z,10Z,13Z,16Z)-DPA (cytosol to lysosome) (MAR09744)
   (4Z,7Z,10Z,13Z,16Z)-DPA [lysosome] => (4Z,7Z,10Z,13Z,16Z)-DPA [cytosol]

2694. transport of (6Z,9Z)-octadecadienoic acid (cytosol to lysosome) (MAR09745)
   (6Z,9Z)-octadecadienoic acid [lysosome] => (6Z,9Z)-octadecadienoic acid [cytosol]

2695. transport of (6Z,9Z,12Z,15Z,18Z)-TPA (cytosol to lysosome) (MAR09746)
   (6Z,9Z,12Z,15Z,18Z)-TPA [lysosome] => (6Z,9Z,12Z,15Z,18Z)-TPA [cytosol]

2696. transport of (6Z,9Z,12Z,15Z,18Z,21Z)-THA (cytosol to lysosome) (MAR09747)
   (6Z,9Z,12Z,15Z,18Z,21Z)-THA [lysosome] => (6Z,9Z,12Z,15Z,18Z,21Z)-THA [cytosol]

2697. transport of (7Z)-octadecenoic acid (cytosol to lysosome) (MAR09748)
   (7Z)-octadecenoic acid [lysosome] => (7Z)-octadecenoic acid [cytosol]

2698. transport of (7Z)-tetradecenoic acid (cytosol to lysosome) (MAR09749)
   (7Z)-tetradecenoic acid [lysosome] => (7Z)-tetradecenoic acid [cytosol]

2699. transport of (9E)-tetradecenoic acid (cytosol to lysosome) (MAR09750)
   (9E)-tetradecenoic acid [lysosome] => (9E)-tetradecenoic acid [cytosol]

2700. transport of (9Z,12Z,15Z,18Z)-TTA (cytosol to lysosome) (MAR09751)
   (9Z,12Z,15Z,18Z)-TTA [lysosome] => (9Z,12Z,15Z,18Z)-TTA [cytosol]

2701. transport of (9Z,12Z,15Z,18Z,21Z)-TPA (cytosol to lysosome) (MAR09752)
   (9Z,12Z,15Z,18Z,21Z)-TPA [lysosome] => (9Z,12Z,15Z,18Z,21Z)-TPA [cytosol]

2702. transport of 10,13,16,19-docosatetraenoic acid (cytosol to lysosome) (MAR09753)
   10,13,16,19-docosatetraenoic acid [lysosome] => 10,13,16,19-docosatetraenoic acid [cytosol]

2703. transport of 10,13,16-docosatriynoic acid (cytosol to lysosome) (MAR09754)
   (10Z,13Z,16Z)-docosatrienoic acid [lysosome] => (10Z,13Z,16Z)-docosatrienoic acid [cytosol]

2704. transport of 12,15,18,21-tetracosatetraenoic acid (cytosol to lysosome) (MAR09755)
   12,15,18,21-tetracosatetraenoic acid [lysosome] => 12,15,18,21-tetracosatetraenoic acid [cytosol]

2705. transport of 13,16,19-docosatrienoic acid (cytosol to lysosome) (MAR09756)
   13,16,19-docosatrienoic acid [lysosome] => 13,16,19-docosatrienoic acid [cytosol]

2706. transport of 7-palmitoleic acid (cytosol to lysosome) (MAR09757)
   7-palmitoleic acid [lysosome] => 7-palmitoleic acid [cytosol]

2707. transport of 8,11-eicosadienoic acid (cytosol to lysosome) (MAR09758)
   8,11-eicosadienoic acid [lysosome] => 8,11-eicosadienoic acid [cytosol]

2708. transport of 9-eicosenoic acid (cytosol to lysosome) (MAR09759)
   9-eicosenoic acid [lysosome] => 9-eicosenoic acid [cytosol]

2709. transport of 9-heptadecylenic acid (cytosol to lysosome) (MAR09760)
   9-heptadecylenic acid [lysosome] => 9-heptadecylenic acid [cytosol]

2710. transport of adrenic acid (cytosol to lysosome) (MAR09761)
   adrenic acid [lysosome] => adrenic acid [cytosol]

2711. transport of arachidonate (cytosol to lysosome) (MAR09762)
   arachidonate [lysosome] => arachidonate [cytosol]

2712. transport of behenic acid (cytosol to lysosome) (MAR09763)
   behenic acid [lysosome] => behenic acid [cytosol]

2713. transport of behenic acid (cytosol to extracellular) (MAR00317)
   ATP [cytosol] + behenic acid [cytosol] + H2O [cytosol] => ADP [cytosol] + behenic acid [extracellular] + H+ [cytosol] + Pi [cytosol]

2714. transport of behenic acid (cytosol to extracellular) (MAR00312)
   behenic acid [extracellular] => behenic acid [cytosol]
   Genes: SLC27A6 or FABP3 or SLC27A1 or CD36 or SLC27A3 or FABP2 or FABP1 or FABP7 or FABP5 or SLC27A4 or FABP6 or FABP4 or FABP12 or FABP9

2715. transport of cerotic acid (cytosol to lysosome) (MAR09764)
   cerotic acid [lysosome] => cerotic acid [cytosol]

2716. transport of cerotic acid (cytosol to extracellular) (MAR00343)
   ATP [cytosol] + cerotic acid [cytosol] + H2O [cytosol] => ADP [cytosol] + cerotic acid [extracellular] + H+ [cytosol] + Pi [cytosol]
   Genes: ABCA1

2717. transport of cerotic acid (cytosol to extracellular) (MAR00340)
   cerotic acid [extracellular] => cerotic acid [cytosol]
   Genes: SLC27A6 or FABP3 or SLC27A1 or CD36 or SLC27A3 or FABP2 or FABP1 or FABP7 or FABP5 or SLC27A4 or FABP6 or FABP4 or FABP12 or FABP9

2718. transport of cis-cetoleic acid (cytosol to lysosome) (MAR09765)
   cis-cetoleic acid [lysosome] => cis-cetoleic acid [cytosol]

2719. transport of cis-cetoleic acid (cytosol to extracellular) (MAR00325)
   ATP [cytosol] + cis-cetoleic acid [cytosol] + H2O [cytosol] => ADP [cytosol] + cis-cetoleic acid [extracellular] + H+ [cytosol] + Pi [cytosol]
   Genes: ABCA1

2720. transport of cis-cetoleic acid (cytosol to extracellular) (MAR00322)
   cis-cetoleic acid [extracellular] => cis-cetoleic acid [cytosol]
   Genes: SLC27A6 or FABP3 or SLC27A1 or CD36 or SLC27A3 or FABP2 or FABP1 or FABP7 or FABP5 or SLC27A4 or FABP6 or FABP4 or FABP12 or FABP9

2721. transport of cis-erucic acid (cytosol to lysosome) (MAR09766)
   cis-erucic acid [lysosome] => cis-erucic acid [cytosol]

2722. transport of cis-erucic acid (cytosol to extracellular) (MAR00321)
   ATP [cytosol] + cis-erucic acid [cytosol] + H2O [cytosol] => ADP [cytosol] + cis-erucic acid [extracellular] + H+ [cytosol] + Pi [cytosol]

2723. transport of cis-erucic acid (cytosol to extracellular) (MAR00318)
   cis-erucic acid [extracellular] => cis-erucic acid [cytosol]
   Genes: SLC27A6 or FABP3 or SLC27A1 or CD36 or SLC27A3 or FABP2 or FABP1 or FABP7 or FABP5 or SLC27A4 or FABP6 or FABP4 or FABP12 or FABP9

2724. transport of cis-gondoic acid (cytosol to lysosome) (MAR09767)
   cis-gondoic acid [lysosome] => cis-gondoic acid [cytosol]

2725. transport of cis-gondoic acid (cytosol to extracellular) (MAR00295)
   ATP [cytosol] + cis-gondoic acid [cytosol] + H2O [cytosol] => ADP [cytosol] + cis-gondoic acid [extracellular] + H+ [cytosol] + Pi [cytosol]

2726. transport of cis-gondoic acid (cytosol to extracellular) (MAR00292)
   cis-gondoic acid [extracellular] => cis-gondoic acid [cytosol]
   Genes: SLC27A6 or FABP3 or SLC27A1 or CD36 or SLC27A3 or FABP2 or FABP1 or FABP7 or FABP5 or SLC27A4 or FABP6 or FABP4 or FABP12 or FABP9

2727. Transport of 11-Cis-Eicosenoate, Active (MAR11577)
   ATP [cytosol] + cis-gondoic acid [extracellular] + H2O [cytosol] => ADP [cytosol] + cis-gondoic acid [cytosol] + H+ [cytosol] + Pi [cytosol]
   Genes: SLC27A5 or SLC27A6 or SLC27A1 or SLC27A2 or SLC27A3 or SLC27A4
   Evidence: PMID 16868315, 17901542, 16357361, 17495600

2728. transport of cis-vaccenic acid (cytosol to lysosome) (MAR09768)
   cis-vaccenic acid [lysosome] => cis-vaccenic acid [cytosol]

2729. transport of cis-vaccenic acid (cytosol to extracellular) (MAR00261)
   ATP [cytosol] + cis-vaccenic acid [cytosol] + H2O [cytosol] => ADP [cytosol] + cis-vaccenic acid [extracellular] + H+ [cytosol] + Pi [cytosol]
   Genes: ABCA1

2730. transport of cis-vaccenic acid (cytosol to extracellular) (MAR00258)
   cis-vaccenic acid [extracellular] => cis-vaccenic acid [cytosol]
   Genes: SLC27A6 or FABP3 or SLC27A1 or CD36 or SLC27A3 or FABP2 or FABP1 or FABP7 or FABP5 or SLC27A4 or FABP6 or FABP4 or FABP12 or FABP9

2731. transport of DHA (cytosol to lysosome) (MAR09769)
   DHA [lysosome] => DHA [cytosol]

2732. transport of DHA (cytosol to extracellular) (MAR00379)
   ATP [cytosol] + DHA [cytosol] + H2O [cytosol] => ADP [cytosol] + DHA [extracellular] + H+ [cytosol] + Pi [cytosol]
   Genes: ABCA1

2733. transport of DHA (cytosol to extracellular) (MAR00376)
   DHA [extracellular] => DHA [cytosol]
   Genes: SLC27A6 or FABP3 or SLC27A1 or CD36 or SLC27A3 or FABP2 or FABP1 or FABP7 or FABP5 or SLC27A4 or FABP6 or FABP4 or FABP12 or FABP9

2734. transport of DHA (cytosol to extracellular) (MAR08945), EC 6.2.1.-
   DHA [extracellular] + Na+ [extracellular] => DHA [cytosol] + Na+ [cytosol]
   Genes: SLC27A6 or SLC27A1 or SLC27A3 or SLC27A4

2735. transport of dihomo-gamma-linolenate (cytosol to lysosome) (MAR09770)
   dihomo-gamma-linolenate [lysosome] => dihomo-gamma-linolenate [cytosol]

2736. transport of DPA (cytosol to lysosome) (MAR09771)
   DPA [lysosome] => DPA [cytosol]

2737. transport of DPA (cytosol to extracellular) (MAR00367)
   ATP [cytosol] + DPA [cytosol] + H2O [cytosol] => ADP [cytosol] + DPA [extracellular] + H+ [cytosol] + Pi [cytosol]
   Genes: ABCA1

2738. transport of DPA (cytosol to extracellular) (MAR00364)
   DPA [extracellular] => DPA [cytosol]
   Genes: SLC27A6 or FABP3 or SLC27A1 or CD36 or SLC27A3 or FABP2 or FABP1 or FABP7 or FABP5 or SLC27A4 or FABP6 or FABP4 or FABP12 or FABP9

2739. transport of eicosanoate (cytosol to lysosome) (MAR09772)
   eicosanoate [lysosome] => eicosanoate [cytosol]

2740. transport of eicosanoate (cytosol to extracellular) (MAR00287)
   ATP [cytosol] + eicosanoate [cytosol] + H2O [cytosol] => ADP [cytosol] + eicosanoate [extracellular] + H+ [cytosol] + Pi [cytosol]

2741. transport of eicosanoate (cytosol to extracellular) (MAR00282)
   eicosanoate [extracellular] => eicosanoate [cytosol]
   Genes: SLC27A6 or FABP3 or SLC27A1 or CD36 or SLC27A3 or FABP2 or FABP1 or FABP7 or FABP5 or SLC27A4 or FABP6 or FABP4 or FABP12 or FABP9

2742. Uptake of Arachidate (MAR07807)
   ATP [cytosol] + CoA [cytosol] + eicosanoate [extracellular] => AMP [cytosol] + eicosanoyl-CoA [cytosol] + PPi [cytosol]
   Evidence: PMID 10518211, 20086080, 12856180, 26635907

2743. Fatty Acid Intracellular Transport (MAR00075)
   eicosanoyl-CoA [cytosol] <=> eicosanoyl-CoA [peroxisome]

2744. transport of eicosanoate (cytosol to extracellular) (MAR08942), EC 6.2.1.-
   eicosanoate [extracellular] + Na+ [extracellular] => eicosanoate [cytosol] + Na+ [cytosol]
   Genes: SLC27A6 or SLC27A1 or SLC27A3 or SLC27A4

2745. transport of elaidate (cytosol to lysosome) (MAR09773)
   elaidate [lysosome] => elaidate [cytosol]

2746. transport of elaidate (cytosol to extracellular) (MAR00269)
   ATP [cytosol] + elaidate [cytosol] + H2O [cytosol] => ADP [cytosol] + elaidate [extracellular] + H+ [cytosol] + Pi [cytosol]
   Evidence: PMID 16858612

2747. transport of elaidate (cytosol to extracellular) (MAR00266)
   elaidate [extracellular] => elaidate [cytosol]
   Genes: SLC27A6 or FABP3 or SLC27A1 or CD36 or SLC27A3 or FABP2 or FABP1 or FABP7 or FABP5 or SLC27A4 or FABP6 or FABP4 or FABP12 or FABP9
   Evidence: PMID 12856180, 12883891, 11023036, 1554704, 18021224, 4553030, 793184, 8725559, 8781017, 12739169

2748. transport of EPA (cytosol to lysosome) (MAR09774)
   EPA [lysosome] => EPA [cytosol]

2749. transport of EPA (cytosol to extracellular) (MAR00363)
   ATP [cytosol] + EPA [cytosol] + H2O [cytosol] => ADP [cytosol] + EPA [extracellular] + H+ [cytosol] + Pi [cytosol]
   Genes: ABCA1

2750. transport of EPA (cytosol to extracellular) (MAR00360)
   EPA [extracellular] => EPA [cytosol]
   Genes: SLC27A6 or FABP3 or SLC27A1 or CD36 or SLC27A3 or FABP2 or FABP1 or FABP7 or FABP5 or SLC27A4 or FABP6 or FABP4 or FABP12 or FABP9

2751. transport of EPA (cytosol to nucleus) (MAR02564)
   EPA [cytosol] <=> EPA [nucleus]

2752. transport of EPA (cytosol to endoplasmic reticulum) (MAR02569)
   EPA [cytosol] <=> EPA [endoplasmic reticulum]

2753. transport of EPA (cytosol to peroxisome) (MAR02575)
   EPA [cytosol] <=> EPA [peroxisome]

2754. prostaglandin-endoperoxide synthase (EPA) (MAR02585), EC 1.14.99.1
   EPA + H+ + NADPH + O2 => (18R)-HEPE + H2O + NADP+  (cytosol)
   Genes: PTGS2 or PTGS1

2755. Transport (ATP-Dependent) into Extracellular Space (MAR11792), EC 7.6.2.2
   (18R)-HEPE [cytosol] + ATP [cytosol] + H2O [cytosol] => (18R)-HEPE [extracellular] + ADP [cytosol] + H+ [cytosol] + Pi [cytosol]
   Genes: ABCC1 or ABCC4
   Evidence: PMID 18353444, 23945567

2756. transport of gamma-linolenate (cytosol to lysosome) (MAR09775)
   gamma-linolenate [lysosome] => gamma-linolenate [cytosol]

2757. transport of heneicosanoic acid (cytosol to lysosome) (MAR09776)
   heneicosanoic acid [lysosome] => heneicosanoic acid [cytosol]